Glyoxylate and dicarboxylate metabolism in Clostridium beijerinckii
Subsystem of KBase model GCF_000833105.2, a genome-scale metabolic model of Clostridium beijerinckii. It holds 11 reactions and 19 genes.
The model file names no subsystems; reactions are grouped by the subsystem or pathway that their identifiers have in BiGG, VMH, KEGG or MetaCyc, so a group may be only a fragment of its pathway.

1. (3R)-3-Hydroxybutanoyl-CoA hydro-lyase, EC 4.2.1.55
   (R)-3-Hydroxybutanoyl-CoA ⇌ H2O + Crotonyl-CoA  (cytosol)
   Genes: LF65_RS10855 and LF65_RS18570 and LF65_RS10835 and LF65_RS01730 and LF65_RS24745

2. (R)-Glycerate:NAD+ oxidoreductase, EC 1.1.1.60
   NAD + Glycerate ⇌ NADH + H+ + Tartronate semialdehyde  (cytosol)
   Genes: LF65_RS07040

3. (R)-Glycerate:NADP+ oxidoreductase, EC 1.1.1.60
   NADP + Glycerate ⇌ NADPH + H+ + Tartronate semialdehyde  (cytosol)
   Genes: LF65_RS07040

4. (R,R)-tartrate hydro-lyase (oxaloacetate-forming), EC 4.2.1.32
   Tartrate → H2O + Oxaloacetate  (cytosol)
   Genes: LF65_RS01140 or LF65_RS01135

5. 4-hydroxy-2-oxoglutarate glyoxylate-lyase (pyruvate-forming), EC 4.1.3.16, 4.1.3.42
   4-Hydroxy-2-oxoglutarate ⇌ Pyruvate + Glyoxalate  (cytosol)
   Genes: LF65_RS02610 and LF65_RS17400 and LF65_RS09815 and LF65_RS17505 and LF65_RS12010

6. Glycolate:NADP+ oxidoreductase, EC 1.1.1.26, 1.1.1.79
   NADP + Glycolate ⇌ NADPH + Glyoxalate + H+  (cytosol)
   Genes: LF65_RS10360

7. Glycolate:NAD+ oxidoreductase, EC 1.1.1.26, 1.1.1.29, 1.1.99.14
   NAD + Glycolate ⇌ NADH + Glyoxalate + H+  (cytosol)
   Genes: LF65_RS10360

8. aldehyde dehydrogenase (glyoxylate, NAD)
   H2O + NAD + Glyoxalate ⇌ NADH + 2 H+ + Oxalate  (cytosol)
   Genes: LF65_RS03900 and LF65_RS10415

9. Formate:NAD+ oxidoreductase, EC 1.17.1.9, 1.2.1.2
   NAD + Formate → NADH + CO2  (cytosol)
   Genes: LF65_RS20910

10. 2-Phosphoglycolate phosphohydrolase, EC 3.1.3.18
   H2O + 2-Phosphoglycolate → Phosphate + Glycolate  (cytosol)
   Genes: LF65_RS15500 and LF65_RS20635

11. glycolaldehyde:NAD+ oxidoreductase, EC 1.2.1.21
   H2O + NAD + Glycolaldehyde → NADH + 2 H+ + Glycolate  (cytosol)